AGORA2 Streptococcus agalactiae CCUG 45061: Galactose metabolism
Organism: Streptococcus agalactiae CCUG 45061
8 reactions and 9 genes.

reaction | equation | compartment | EC | gene rule | PMID
DDPGALA: 2-dehydro-3-deoxy-6-phosphogalactonate aldolase | 2-Dehydro-3-deoxy-D-galactonate 6-phosphate <-> Glyceraldehyde 3-phosphate + Pyruvate | cytosol | 4.1.2.21 | SAG0075_RS121100 or WP_000358073.1 | -
TGBPA: Tagatose-bisphosphate aldolase | D-Tagatose 1,6-biphosphate <-> Dihydroxyacetone phosphate + Glyceraldehyde 3-phosphate | cytosol | 4.1.2.40 | SAG0075_RS118020 | -
GAL6PI: galactose-6-phosphate isomerase | 6-Phospho-D-galactose <-> D-Tagatose 6-phosphate | cytosol | 5.3.1.26 | SAG0075_RS118005 or SAG0075_RS118010 | -
GALK: Galactokinase | ATP + D-Galactose -> ADP + D-galactopyranose 1-phosphate + H+ | cytosol | 2.7.1.6 | - | -
GALT: Galactose-1-Phosphate Uridylyltransferase | D-galactopyranose 1-phosphate + H+ + UTP <-> Diphosphate + UDP-D-galactose(2-) | cytosol | 2.7.7.10, 2.7.7.64 | SAG0075_RS120110 | -
UDPG4E: UDPglucose 4-Epimerase | UDPglucose <-> UDP-D-galactose(2-) | cytosol | 5.1.3.2 | SAG0075_RS118045 | -
UGLT: UDPglucose-Hexose-1-Phosphate Uridylyltransferase | D-galactopyranose 1-phosphate + UDPglucose <-> D-Glucose 1-phosphate + UDP-D-galactose(2-) | cytosol | 2.7.7.12 | - | -
GALU: UTP-Glucose-1-Phosphate Uridylyltransferase | D-Glucose 1-phosphate + H+ + UTP <-> Diphosphate + UDPglucose | cytosol | 2.7.7.9 | SAG0075_RS115395 or galU [WP_000868271.1] | -